Nucleotide interconversion in Faecalibacterium prausnitzii
Subsystem of Faecalibacterium prausnitzii A2 165 (maitevs/proyecto_redes), a genome-scale metabolic model of Faecalibacterium prausnitzii. It holds 14 reactions and 8 genes.
The model file names no subsystems; reactions are grouped by the subsystem or pathway that their identifiers have in BiGG, VMH, KEGG or MetaCyc, so a group may be only a fragment of its pathway.

reaction | equation | compartment | EC | gene rule | PMID
Guanosine Aminohydrolase | Guanosine + Proton + Water ⇌ Ammonium + Xanthosine | cytosol | 3.5.4.15 | g_1372_peg_2330 | -
ITPcytidine 5-phosphotransferase | Cytidine + ITP(3-) → CMP + Proton + IDP(3-) | cytosol | - | g_1372_peg_2580 or g_1372_peg_2702 | -
ATP:dUMP Phosphotransferase | ATP-energy + DUMP ⇌ ADP + DUDP | cytosol | - | g_1372_peg_336 | -
Adenylate kinase (dUTP) | AMP + DUTP ⇌ ADP + DUDP | cytosol | - | 411483_3_2227_17_peg | -
ATP:AMP Phosphotransferase Ec:2.7.4.11 | ATP-energy + DAMP(2-) ⇌ ADP + DADP | cytosol | - | g_1372_peg_1465 | -
Adenylate kinase (dATP) | AMP + DATP ⇌ ADP + DADP | cytosol | - | 411483_3_2227_17_peg | -
UTPcytidine 5-phosphotransferase | Cytidine + UTP → CMP + Proton + UDP | cytosol | - | g_1372_peg_1588 or g_1372_peg_2543 | -
Thymidylate synthase  (Flavin-dependent, NAD) | Flavin adenine dinucleotide reduced + DUMP + 5,10-Methylenetetrahydrofolate → Flavin adenine dinucleotide oxidized + 5,6,7,8-Tetrahydrofolate + DTMP + Proton | cytosol | - | - | -
Deoxycytidine kinase | ATP-energy + Deoxycytidine ⇌ ADP + DCMP + Proton | cytosol | - | - | -
Uridine triphosphate:AMP phosphotransferase | AMP + UTP ⇌ ADP + UDP | cytosol | - | 411483_3_2227_17_peg | -
Adenylate kinase (dTTP) | AMP + DTTP ⇌ ADP + DTDP | cytosol | - | 411483_3_2227_17_peg | -
Adenylate kinase (CTP) | AMP + CTP ⇌ ADP + CDP | cytosol | - | 411483_3_2227_17_peg | -
Adenylate kinase (dCTP) | AMP + DCTP ⇌ ADP + DCDP | cytosol | - | 411483_3_2227_17_peg | -
Adenylate kinase (dGTP) | AMP + DGTP ⇌ ADP + DGDP | cytosol | - | 411483_3_2227_17_peg | -

Genes: g_1372_peg_2330, g_1372_peg_2580, g_1372_peg_2702, g_1372_peg_336, g_1372_peg_1465, g_1372_peg_1588, g_1372_peg_2543, 411483_3_2227_17_peg